AGORA2 Lactobacillus iners LactinV 11V1 d: Pyruvate metabolism
Organism: Lactobacillus iners LactinV 11V1 d
9 reactions and 14 genes.
Reactions are grouped by the subsystem they have in other AGORA2 strains.

1. acetaldehyde dehydrogenase (acetylating), EC 1.2.1.10
   Acetaldehyde + Coenzyme A + Nicotinamide adenine dinucleotide ⇌ Acetyl-CoA + proton + Nicotinamide adenine dinucleotide - reduced  (cytoplasm)
   Genes: HMPREF9214_RS04250

2. phosphotransacetylase, EC 2.3.1.8
   Acetyl-CoA + hydrogenphosphate ⇌ Acetyl phosphate + Coenzyme A  (cytoplasm)
   Genes: WP_006730684.1 or HMPREF9214_RS04190

3. acetate kinase, EC 2.7.2.1
   Acetate + ATP ⇌ Acetyl phosphate + ADP  (cytoplasm)
   Genes: HMPREF9214_RS04245 or HMPREF9214_RS04010 or WP_006730664.1 or WP_006730693.1

4. alcohol dehydrogenase (glycerol), EC 1.1.1.1
   D-Glyceraldehyde + proton + Nicotinamide adenine dinucleotide - reduced ⇌ Glycerol + Nicotinamide adenine dinucleotide  (cytoplasm)
   Genes: HMPREF9214_RS04250

5. Dihydroxyacetone phosphotransferase, EC 2.7.1.121
   glycerone + Phosphoenolpyruvate → Dihydroxyacetone phosphate + Pyruvate  (cytoplasm)
   Genes: HMPREF9214_RS02250 or HMPREF9214_RS02250 or HMPREF9214_RS02245 or HMPREF9214_RS02240

6. pyruvate formate lyase, EC 2.3.1.54
   Coenzyme A + Pyruvate → Acetyl-CoA + Formate  (cytoplasm)

7. L-Lactate dehydrogenase, irreversible
   2 Ferricytochrome c + L-lactate → 2 Ferrocytochrome C + 2 proton + Pyruvate  (cytoplasm)
   Genes: WP_006730593.1 or HMPREF9214_RS03330 or HMPREF9214_RS03805 or WP_006730563.1

8. L-Lactate dehydrogenase (ubiquinone), EC 1.1.2.3
   L-lactate + Ubiquinone-8 → Pyruvate + Ubiquinol-8  (cytoplasm)
   Genes: WP_006730593.1 or WP_006730563.1 or HMPREF9214_RS03330 or HMPREF9214_RS03805

9. L-Lactate dehydrogenase (menaquinone), EC 1.1.2.3
   L-lactate + Menaquinone 8 → Menaquinol 8 + Pyruvate  (cytoplasm)
   Genes: WP_006730563.1 or HMPREF9214_RS03805 or HMPREF9214_RS03330 or WP_006730593.1

Genes: HMPREF9214_RS04250, HMPREF9214_RS04245, HMPREF9214_RS04010, WP_006730664.1, WP_006730693.1, HMPREF9214_RS02250, HMPREF9214_RS02245, HMPREF9214_RS02240, WP_006730593.1, HMPREF9214_RS03330, HMPREF9214_RS03805, WP_006730563.1, WP_006730684.1, HMPREF9214_RS04190